Pantothenate and CoA biosynthesis in Saccharomyces cerevisiae
Subsystem of Saccharomyces cerevisiae-M-839.6428285154486 (SandraCastilloPriego/CarveFungi), a genome-scale metabolic model of Saccharomyces cerevisiae. It holds 8 reactions and 8 genes.
The model file names no subsystems; reactions are grouped by the subsystem or pathway that their identifiers have in BiGG, VMH, KEGG or MetaCyc, so a group may be only a fragment of its pathway.

reaction | equation | compartment | EC | gene rule | PMID
(R)-Pantoate:NADP+ 2-oxidoreductase (1.1.1.169) | 2-dehydropantoate + H+ + NADPH(4-) => NADP(3-) + (R)-pantoate | cytosol | 1.1.1.169 | NP_011930.1 | -
5.10-Methylenetetrahydrofolate:3-methyl-2-oxobutanoate hydroxymethyltransferase (2.1.2.11) | 3-methyl-2-oxobutanoate + H2O + (6R)-5,10-methylenetetrahydrofolate(2-) => 2-dehydropantoate + (6S)-5,6,7,8-tetrahydrofolate | mitochondrion | 2.1.2.11 | NP_009735.3 | -
pyruvate:pyruvate acetaldehydetransferase (decarboxylating) (2.2.1.6) | 2 pyruvate + 2 H+ => (S)-2-acetolactate + CO2 | mitochondrion | 2.2.1.6 | NP_013826.1 | -
ATP:pantothenate 4'-phosphotransferase (2.7.1.33) | ATP(4-) + (R)-pantothenate => (R)-4'-phosphonatopantothenate(3-) + ADP(3-) + H+ | cytosol | 2.7.1.33 | NP_010820.3 | -
(R)-4'-phosphopantothenate:L-cysteine ligase (ATP-utilizing) (6.3.2.51) | (R)-4'-phosphonatopantothenate(3-) + ATP(4-) + L-cysteine zwitterion => N-[(R)-4-phosphonatopantothenoyl]-L-cysteinate(3-) + AMP(2-) + H+ + diphosphate(3-) | cytosol | 6.3.2.51 | NP_012183.2 | -
N-[(R)-4'-Phosphopantothenoyl]-L-cysteine carboxy-lyase (4.1.1.36) | N-[(R)-4-phosphonatopantothenoyl]-L-cysteinate(3-) + H+ => CO2 + D-pantetheine 4'-phosphate(2-) | cytosol | 4.1.1.36 | NP_012835.1 | -
ATP:pantetheine-4'-phosphate adenylyltransferase (2.7.7.3) | ATP(4-) + H+ + D-pantetheine 4'-phosphate(2-) => 3'-dephospho-CoA(2-) + diphosphate(3-) | cytosol | 2.7.7.3 | NP_011793.3 | -
ATP:dephospho-CoA 3'-phosphotransferase (2.7.1.24) | ATP(4-) + 3'-dephospho-CoA(2-) => ADP(3-) + coenzyme A(4-) + H+ | cytosol | 2.7.1.24 | NP_010482.3 | -